Butirosin and neomycin biosynthesis in Salmonella enterica subsp. enterica serovar Javiana str. CFSAN001992
Subsystem of Path2Models BMID000000142227, a genome-scale metabolic model of Salmonella enterica subsp. enterica serovar Javiana str. CFSAN001992. It holds 2 reactions and 2 genes.
The model assigns no subsystems; reactions are grouped by the KEGG pathway of their KEGG reaction, so a group may be only a fragment of its pathway. Arrows are two-way because the pipeline did not curate directions.

reaction | equation | compartment | EC | gene rule | PMID
FMNH2:NAD+ oxidoreductase | 2 H(+) + NADH(2-) + flavin mononucleotide ⇌ FMNH2 + NAD(+) | intracellular | 1.5.1.-, 1.5.1.29, 1.5.1.39, 1.5.1.41, 1.5.1.42 | CFSAN001992_13785 | -
FMNH2:NADP+ oxidoreductase | 2 H(+) + flavin mononucleotide + NADPH ⇌ FMNH2 + NADP(+) | intracellular | 1.5.1.-, 1.5.1.29, 1.5.1.38, 1.5.1.39 | CFSAN001992_13785 or MetaCyc_GH9O_4926_MONOMER | -